MetaCyc:NAD salvage pathway V (PNC V cycle) in an organism or community that the file does not name
Subsystem of Model Exported from COBRA Toolbox (emilpaulitz/PCM), a genome-scale metabolic model of an organism or community that the file does not name. It holds 4 reactions and 35 genes.

- H2O, water + H+, proton + Nicotinamide => Ammonia + Nicotinate in the chloroplast. nicotinamide amidohydrolase (EC 3.5.1.19), encoded by GRMZM2G022192_T01.CDS or GRMZM5G819320_T01.CDS or GRMZM2G022192_T03.CDS or GRMZM5G819320_T02.CDS or GRMZM2G022192_T02.CDS or GRMZM2G443495_T02.CDS or GRMZM2G053466_T07.CDS or GRMZM2G169087_T01.CDS or GRMZM2G117614_T01.CDS or GRMZM2G053466_T08.CDS or GRMZM2G117614_T04.CDS or GRMZM2G111309_T01.CDS or GRMZM2G053466_T04.CDS or GRMZM2G443495_T04.CDS or GRMZM2G443495_T05.CDS or GRMZM2G159542_T02.CDS or GRMZM2G117614_T03.CDS or GRMZM2G443495_T01.CDS or GRMZM2G053466_T03.CDS or GRMZM2G159542_T01.CDS or GRMZM2G053466_T01.CDS or GRMZM2G053466_T02.CDS or GRMZM2G103825_T01.CDS or GRMZM2G023023_T01.CDS or GRMZM2G053466_T06.CDS or GRMZM2G443495_T03.CDS or GRMZM2G117614_T02.CDS or GRMZM2G053466_T05.CDS. Evidence and GPR from Uniprot or BRENDA
- H2O, water + Adenosine 5-triphosphate + 5-Phosphoribosyl 1-pyrophosphate + Nicotinate => Adenosine 5-diphosphate + Orthophosphate + Diphosphate, Pyrophosphate + H+, proton + Nicotinic acid ribonucleotide in the chloroplast. 5-phospho-alpha-D-ribose 1-diphosphate:nicotinate ligase (ADP, diphosphate-forming) (EC 6.3.4.21), encoded by Potri.007G045400 or Potri.005G139800. Evidence and GPR from Uniprot or BRENDA
- Adenosine 5-triphosphate + H+, proton + Nicotinic acid ribonucleotide => Diphosphate, Pyrophosphate + Deamino-NAD+ in the chloroplast. ATP:nicotinamide-nucleotide adenylyltransferase (EC 2.7.7.1, 2.7.7.18), encoded by Potri.005G032300 or Potri.013G021900 or Potri.T047200. Evidence and GPR from Uniprot or BRENDA
- H2O, water + Adenosine 5-triphosphate + Glutamine + Deamino-NAD+ => NAD+ + Diphosphate, Pyrophosphate + Adenosine 5-monophosphate + Glutamate + H+, proton in the chloroplast. deamido-NAD+:L-glutamine amido-ligase (AMP-forming) (EC 6.3.5.1), encoded by Potri.003G143700 or Potri.001G087400. Evidence and GPR from Uniprot or BRENDA

Genes: GRMZM2G022192_T01.CDS, GRMZM5G819320_T01.CDS, GRMZM2G022192_T03.CDS, GRMZM5G819320_T02.CDS, GRMZM2G022192_T02.CDS, GRMZM2G443495_T02.CDS, GRMZM2G053466_T07.CDS, GRMZM2G169087_T01.CDS, GRMZM2G117614_T01.CDS, GRMZM2G053466_T08.CDS, GRMZM2G117614_T04.CDS, GRMZM2G111309_T01.CDS, GRMZM2G053466_T04.CDS, GRMZM2G443495_T04.CDS, GRMZM2G443495_T05.CDS, GRMZM2G159542_T02.CDS, GRMZM2G117614_T03.CDS, GRMZM2G443495_T01.CDS, GRMZM2G053466_T03.CDS, GRMZM2G159542_T01.CDS, GRMZM2G053466_T01.CDS, GRMZM2G053466_T02.CDS, GRMZM2G103825_T01.CDS, GRMZM2G023023_T01.CDS, GRMZM2G053466_T06.CDS, GRMZM2G443495_T03.CDS, GRMZM2G117614_T02.CDS, GRMZM2G053466_T05.CDS, Potri.003G143700, Potri.001G087400, Potri.007G045400, Potri.005G139800, Potri.005G032300, Potri.013G021900, Potri.T047200